One subsystem of SI3_iJN1411final_flux_w_rhamnolipid_biosynthesis (liaochen1988/Source_code_for_Pseudomonas_Metabolomics_Paper), a genome-scale metabolic model of Pseudomonas putida KT2440: 103 reactions and 42 genes.
The model file names no subsystems; reactions are grouped by the subsystem or pathway that their identifiers have in BiGG, VMH, KEGG or MetaCyc, so a group may be only a fragment of its pathway.

reaction | equation | compartment | EC | gene rule | PMID
3 oxoacyl acyl carrier protein reductase n C40 | Acetoacetyl ACP + H + Nicotinamide adenine dinucleotide phosphate reduced <=> 3R 3 Hydroxyacyl acyl carrier protein + NADP+ | cytosol | 1.1.1.100 | PP_1914 | -
3 hydroxyacyl acyl carrier protein dehydratase n C40 | 3R 3 Hydroxyacyl acyl carrier protein => But 2 enoyl acyl carrier protein + H2O | cytosol | 4.2.1.58 | PP_1602 or PP_4174 | -
enoyl acyl carrier protein reductase NADPH n C40 | But 2 enoyl acyl carrier protein + H + Nicotinamide adenine dinucleotide phosphate reduced => Butyryl ACP n C40ACP + NADP+ | cytosol | 1.3.1.10 | - | -
3 oxoacyl acyl carrier protein synthase n C60 | Butyryl ACP n C40ACP + H + Malonyl acyl carrier protein => 3 Oxohexanoyl acyl carrier protein + acyl carrier protein + CO2 | cytosol | 2.3.1.41 | PP_1916 or PP_4175 or PP_3303 | -
3 oxoacyl acyl carrier protein reductase n C60 | 3 Oxohexanoyl acyl carrier protein + H + Nicotinamide adenine dinucleotide phosphate reduced <=> R 3 Hydroxyhexanoyl acyl carrier protein + NADP+ | cytosol | 1.1.1.100 | PP_1914 | -
3 hydroxyacyl acyl carrier protein dehydratase n C60 | R 3 Hydroxyhexanoyl acyl carrier protein => H2O + trans Hex 2 enoyl acyl carrier protein | cytosol | 4.2.1.58 | PP_4174 or PP_1602 | -
enoyl acyl carrier protein reductase NADPH n C60 | H + Nicotinamide adenine dinucleotide phosphate reduced + trans Hex 2 enoyl acyl carrier protein => Hexanoyl ACP n C60ACP + NADP+ | cytosol | 1.3.1.10 | - | -
3 oxoacyl acyl carrier protein synthase n C80 | H + Hexanoyl ACP n C60ACP + Malonyl acyl carrier protein => 3 Oxooctanoyl acyl carrier protein + acyl carrier protein + CO2 | cytosol | 2.3.1.41 | PP_1916 or PP_4175 or PP_3303 | -
3 oxoacyl acyl carrier protein reductase n C80 | 3 Oxooctanoyl acyl carrier protein + H + Nicotinamide adenine dinucleotide phosphate reduced <=> R 3 Hydroxyoctanoyl acyl carrier protein + NADP+ | cytosol | 1.1.1.100 | PP_1914 | -
3 hydroxyacyl acyl carrier protein dehydratase n C80 | R 3 Hydroxyoctanoyl acyl carrier protein => H2O + trans Oct 2 enoyl acyl carrier protein | cytosol | 4.2.1.58 | PP_1602 or PP_4174 | -
enoyl acyl carrier protein reductase NADPH n C80 | H + Nicotinamide adenine dinucleotide phosphate reduced + trans Oct 2 enoyl acyl carrier protein => NADP+ + Octanoyl ACP n C80ACP | cytosol | 1.3.1.10 | - | -
3 oxoacyl acyl carrier protein synthase n C100 | H + Malonyl acyl carrier protein + Octanoyl ACP n C80ACP => 3 Oxodecanoyl acyl carrier protein + acyl carrier protein + CO2 | cytosol | 2.3.1.41 | PP_1916 or PP_4175 or PP_3303 | -
3 oxoacyl acyl carrier protein reductase n C100 | 3 Oxodecanoyl acyl carrier protein + H + Nicotinamide adenine dinucleotide phosphate reduced <=> R 3 Hydroxydecanoyl acyl carrier protein + NADP+ | cytosol | 1.1.1.100 | PP_1914 | -
3 hydroxyacyl acyl carrier protein dehydratase n C100 | R 3 Hydroxydecanoyl acyl carrier protein => H2O + trans Dec 2 enoyl acyl carrier protein | cytosol | 4.2.1.60 | PP_1602 or PP_4174 | -
enoyl acyl carrier protein reductase NADPH n C100 | H + Nicotinamide adenine dinucleotide phosphate reduced + trans Dec 2 enoyl acyl carrier protein => Decanoyl ACP n C100ACP + NADP+ | cytosol | 1.3.1.10 | - | -
3 oxoacyl acyl carrier protein synthase n C120 | Decanoyl ACP n C100ACP + H + Malonyl acyl carrier protein => 3 Oxododecanoyl acyl carrier protein + acyl carrier protein + CO2 | cytosol | 2.3.1.41 | PP_1916 or PP_4175 or PP_3303 | -
3 oxoacyl acyl carrier protein reductase n C120 | 3 Oxododecanoyl acyl carrier protein + H + Nicotinamide adenine dinucleotide phosphate reduced <=> R 3 Hydroxydodecanoyl acyl carrier protein + NADP+ | cytosol | 1.1.1.100 | PP_1914 | -
3 hydroxyacyl acyl carrier protein dehydratase n C120 | R 3 Hydroxydodecanoyl acyl carrier protein => H2O + trans Dodec 2 enoyl acyl carrier protein | cytosol | 4.2.1.61 | PP_4174 or PP_1602 | -
enoyl acyl carrier protein reductase NADPH n C120 | H + Nicotinamide adenine dinucleotide phosphate reduced + trans Dodec 2 enoyl acyl carrier protein => Dodecanoyl ACP n C120ACP + NADP+ | cytosol | 1.3.1.10 | - | -
3 oxoacyl acyl carrier protein synthase n C140 | Dodecanoyl ACP n C120ACP + H + Malonyl acyl carrier protein => 3 Oxotetradecanoyl acyl carrier protein + acyl carrier protein + CO2 | cytosol | 2.3.1.41 | PP_1916 or PP_4175 or PP_3303 | -
3 oxoacyl acyl carrier protein reductase n C140 | 3 Oxotetradecanoyl acyl carrier protein + H + Nicotinamide adenine dinucleotide phosphate reduced <=> R 3 Hydroxytetradecanoyl acyl carrier protein + NADP+ | cytosol | 1.1.1.100 | PP_1914 | -
3 hydroxyacyl acyl carrier protein dehydratase n C140 | R 3 Hydroxytetradecanoyl acyl carrier protein => H2O + trans Tetradec 2 enoyl acyl carrier protein | cytosol | 4.2.1.61 | PP_1602 or PP_4174 | -
enoyl acyl carrier protein reductase NADPH n C140 | H + Nicotinamide adenine dinucleotide phosphate reduced + trans Tetradec 2 enoyl acyl carrier protein => Myristoyl ACP n C140ACP + NADP+ | cytosol | 1.3.1.10 | - | -
3 oxoacyl acyl carrier protein synthase n C160 | H + Malonyl acyl carrier protein + Myristoyl ACP n C140ACP => 3 Oxohexadecanoyl acyl carrier protein + acyl carrier protein + CO2 | cytosol | 2.3.1.41 | PP_1916 or PP_4175 or PP_3303 | -
3 oxoacyl acyl carrier protein reductase n C160 | 3 Oxohexadecanoyl acyl carrier protein + H + Nicotinamide adenine dinucleotide phosphate reduced <=> R 3 hydroxypalmitoyl acyl carrier protein + NADP+ | cytosol | 1.1.1.100 | PP_1914 | -
3 hydroxyacyl acyl carrier protein dehydratase n C160 | R 3 hydroxypalmitoyl acyl carrier protein => H2O + trans Hexadec 2 enoyl acyl carrier protein | cytosol | 4.2.1.61 | PP_1602 or PP_4174 | -
enoyl acyl carrier protein reductase NADPH n C160 | H + Nicotinamide adenine dinucleotide phosphate reduced + trans Hexadec 2 enoyl acyl carrier protein => NADP+ + Palmitoyl ACP n C160ACP | cytosol | 1.3.1.10 | - | -
3 oxoacyl acyl carrier protein synthase n C180 | H + Malonyl acyl carrier protein + Palmitoyl ACP n C160ACP => 3 Oxooctadecanoyl acyl carrier protein + acyl carrier protein + CO2 | cytosol | 2.3.1.41 | PP_4175 | -
3 oxoacyl acyl carrier protein reductase n C180 | 3 Oxooctadecanoyl acyl carrier protein + H + Nicotinamide adenine dinucleotide phosphate reduced <=> R 3 Hydroxyoctadecanoyl acyl carrier protein + NADP+ | cytosol | 1.1.1.100 | PP_1914 | -
3 hydroxyacyl acyl carrier protein dehydratase n C180 | R 3 Hydroxyoctadecanoyl acyl carrier protein => H2O + trans octadec 2 enoyl acyl carrier protein | cytosol | 4.2.1.61 | PP_1602 or PP_4174 | -
enoyl acyl carrier protein reductase NADPH n C180 | H + Nicotinamide adenine dinucleotide phosphate reduced + trans octadec 2 enoyl acyl carrier protein => NADP+ + Octadecanoyl ACP n C180ACP | cytosol | 1.3.1.10 | - | -
fatty acyl ACP hydrolase | H2O + Palmitoyl ACP n C160ACP => acyl carrier protein + H + Hexadecanoate n C160 | cytosol | 3.1.2.14 | PP_0922 | -
fatty acyl ACP hydrolase | H2O + Myristoyl ACP n C140ACP => acyl carrier protein + H + tetradecanoate n C140 | cytosol | 3.1.2.14 | PP_0922 | -
fatty acyl ACP hydrolase | Dodecanoyl ACP n C120ACP + H2O => acyl carrier protein + Dodecanoate n C120 + H | cytosol | 3.1.2.14 | PP_0922 | -
fatty acyl ACP hydrolase | Decanoyl ACP n C100ACP + H2O => acyl carrier protein + Decanoate n C100 + H | cytosol | 3.1.2.14 | PP_0922 | -
trans 2 decenoyl ACP isomerase | trans Dec 2 enoyl acyl carrier protein <=> cis dec 3 enoyl acyl carrier protein n C101 | cytosol | - | PP_4174 | -
3 oxoacyl acyl carrier protein synthase n C121 | cis dec 3 enoyl acyl carrier protein n C101 + H + Malonyl acyl carrier protein => 3 oxo cis dodec 5 enoyl acyl carrier protein + acyl carrier protein + CO2 | cytosol | 2.3.1.41 | PP_4175 | -
3 oxoacyl acyl carrier protein reductase n C121 | 3 oxo cis dodec 5 enoyl acyl carrier protein + H + Nicotinamide adenine dinucleotide phosphate reduced => R 3 hydroxy cis dodec 5 enoyl acyl carrier protein + NADP+ | cytosol | 1.1.1.100 | PP_1914 | -
3 hydroxyacyl acyl carrier protein dehydratase n C121 | R 3 hydroxy cis dodec 5 enoyl acyl carrier protein => H2O + trans 3 cis 5 dodecenoyl acyl carrier protein | cytosol | 4.2.1.61 | PP_4174 or PP_1602 | -
enoyl acyl carrier protein reductase NADPH n C121 | H + Nicotinamide adenine dinucleotide phosphate reduced + trans 3 cis 5 dodecenoyl acyl carrier protein => cis dodec 5 enoyl acyl carrier protein n C121 + NADP+ | cytosol | 1.3.1.10 | - | -
3 oxoacyl acyl carrier protein synthase n C141 | cis dodec 5 enoyl acyl carrier protein n C121 + H + Malonyl acyl carrier protein => 3 oxo cis myristol 7 eoyl acyl carrier protein + acyl carrier protein + CO2 | cytosol | 2.3.1.41 | PP_4175 | -
3 oxoacyl acyl carrier protein reductase n C141 | 3 oxo cis myristol 7 eoyl acyl carrier protein + H + Nicotinamide adenine dinucleotide phosphate reduced => R 3 hydroxy cis myristol 7 eoyl acyl carrier protein + NADP+ | cytosol | 1.1.1.100 | PP_1914 | -
3 hydroxyacyl acyl carrier protein dehydratase n C141 | R 3 hydroxy cis myristol 7 eoyl acyl carrier protein => H2O + trans 3 cis 7 myristoleoyl acyl carrier protein | cytosol | 4.2.1.61 | PP_4174 or PP_1602 | -
enoyl acyl carrier protein reductase NADPH n C141 | H + Nicotinamide adenine dinucleotide phosphate reduced + trans 3 cis 7 myristoleoyl acyl carrier protein => NADP+ + cis tetradec 7 enoyl acyl carrier protein n C141 | cytosol | 1.3.1.10 | - | -
3 oxoacyl acyl carrier protein synthase n C161 | H + Malonyl acyl carrier protein + cis tetradec 7 enoyl acyl carrier protein n C141 => 3 oxo cis palm 9 eoyl acyl carrier protein + acyl carrier protein + CO2 | cytosol | 2.3.1.41 | PP_4175 | -
3 oxoacyl acyl carrier protein reductase n C161 | 3 oxo cis palm 9 eoyl acyl carrier protein + H + Nicotinamide adenine dinucleotide phosphate reduced => R 3 hydroxy cis palm 9 eoyl acyl carrier protein + NADP+ | cytosol | 1.1.1.100 | PP_1914 | -
3 hydroxyacyl acyl carrier protein dehydratase n C161 | R 3 hydroxy cis palm 9 eoyl acyl carrier protein => H2O + trans 3 cis 9 palmitoleoyl acyl carrier protein | cytosol | 4.2.1.61 | PP_4174 or PP_1602 | -
enoyl acyl carrier protein reductase NADPH n C161 | H + Nicotinamide adenine dinucleotide phosphate reduced + trans 3 cis 9 palmitoleoyl acyl carrier protein => cis hexadec 9 enoyl acyl carrier protein n C161 + NADP+ | cytosol | 1.3.1.10 | - | -
3 oxoacyl acyl carrier protein synthase n C181 | H + cis hexadec 9 enoyl acyl carrier protein n C161 + Malonyl acyl carrier protein => 3 oxo cis vacc 11 enoyl acyl carrier protein + acyl carrier protein + CO2 | cytosol | 2.3.1.41 | PP_4175 | -
3 oxoacyl acyl carrier protein reductase n C181 | 3 oxo cis vacc 11 enoyl acyl carrier protein + H + Nicotinamide adenine dinucleotide phosphate reduced => R 3 hydroxy cis vacc 11 enoyl acyl carrier protein + NADP+ | cytosol | 1.1.1.100 | PP_1914 | -
3 hydroxyacyl acyl carrier protein dehydratase n C181 | R 3 hydroxy cis vacc 11 enoyl acyl carrier protein => H2O + trans 3 cis 11 vacceoyl acyl carrier protein | cytosol | 4.2.1.61 | PP_1602 or PP_4174 | -
enoyl acyl carrier protein reductase NADPH n C181 | H + Nicotinamide adenine dinucleotide phosphate reduced + trans 3 cis 11 vacceoyl acyl carrier protein => NADP+ + cis octadec 11 enoyl acyl carrier protein n C181 | cytosol | 1.3.1.10 | - | -
fatty acyl ACP hydrolase | H2O + cis hexadec 9 enoyl acyl carrier protein n C161 => acyl carrier protein + H + Hexadecenoate n C161 | cytosol | 3.1.2.14 | PP_0922 | -
fatty acyl ACP hydrolase | H2O + cis tetradec 7 enoyl acyl carrier protein n C141 => acyl carrier protein + H + tetradecenoate n C141 | cytosol | 3.1.2.14 | PP_0922 | -
fatty acyl ACP hydrolase | H2O + Octanoyl ACP n C80ACP => acyl carrier protein + H + octanoate n C80 | cytosol | 3.1.2.14 | PP_0922 | -
D alanine D alanine ligase reversible | 2 D Alanine + ATP <=> ADP + D Alanyl D alanine + H + Phosphate | cytosol | 6.3.2.4 | PP_4346 or PP_1339 | -
UDP N acetylmuramoyl L alanyl D glutamyl meso 2 6 diaminopimeloyl D alanyl D alanine synthetase | D Alanyl D alanine + ATP + UDP N acetylmuramoyl L alanyl D gamma glutamyl meso 2 6 diaminopimelate => ADP + H + Phosphate + UDP N acetylmuramoyl L alanyl D glutamyl meso 2 6 diaminopimeloyl D alanyl D alanine | cytosol | 6.3.2.15 | PP_1333 | -
phospho N acetylmuramoyl pentapeptide transferase meso 2 6 diaminopimelate | Undecaprenyl phosphate + UDP N acetylmuramoyl L alanyl D glutamyl meso 2 6 diaminopimeloyl D alanyl D alanine => Undecaprenyl diphospho N acetylmuramoyl L alanyl D glutamyl meso 2 6 diaminopimeloyl D alanyl D alanine + UMP | cytosol | 2.7.8.13 | PP_1334 | -
UDP N acetylglucosamine N acetylmuramyl pentapeptide pyrophosphoryl undecaprenol N acetylglucosamine transferase | UDP N acetyl D glucosamine + Undecaprenyl diphospho N acetylmuramoyl L alanyl D glutamyl meso 2 6 diaminopimeloyl D alanyl D alanine => H + Undecaprenyl diphospho N acetylmuramoyl N acetylglucosamine L ala D glu meso 2 6 diaminopimeloyl D ala D ala + UDP | cytosol | 2.4.1.227 | PP_1337 | -
Ethanolamine ammonia lyase | Ethanolamine => Acetaldehyde + Ammonium | cytosol | 4.3.1.7 | PP_0543 and PP_0542 | -
fatty acid CoA ligase decanoate transport via vectoral Co A coupling | ATP [cytosol] + CoA [cytosol] + Decanoate n C100 [periplasm] + H [periplasm] => AMP [cytosol] + Decanoyl CoA n C100CoA [cytosol] + H [cytosol] + Diphosphate [cytosol] | several | 6.2.1.3 | PP_4549 or PP_4550 or PP_2213 | -
fatty acid CoA thioesterase decanoate | Decanoyl CoA n C100CoA + H2O => CoA + Decanoate n C100 + H | cytosol | 3.1.2.2 | PP_4762 | -
fatty acid CoA ligase dodecanoate transport via vectoral Co A coupling | ATP [cytosol] + CoA [cytosol] + Dodecanoate n C120 [periplasm] + H [periplasm] => AMP [cytosol] + Dodecanoyl CoA n C120CoA [cytosol] + H [cytosol] + Diphosphate [cytosol] | several | 6.2.1.3 | PP_4549 or PP_4550 or PP_2213 | -
fatty acid CoA thioesterase dodecanoate | Dodecanoyl CoA n C120CoA + H2O => CoA + Dodecanoate n C120 + H | cytosol | 3.1.2.2 | PP_4762 | -
fatty acid CoA ligase tetradecanoate transport via vectoral Co A coupling | ATP [cytosol] + CoA [cytosol] + H [periplasm] + tetradecanoate n C140 [periplasm] => AMP [cytosol] + H [cytosol] + Diphosphate [cytosol] + Tetradecanoyl CoA n C140CoA [cytosol] | several | 6.2.1.3 | PP_4549 or PP_4550 or PP_2213 | -
fatty acid CoA thioesterase tetradecanoate | H2O + Tetradecanoyl CoA n C140CoA => CoA + H + tetradecanoate n C140 | cytosol | 3.1.2.2 | PP_4762 | -
fatty acid CoA ligase tetradecenoate transport via vectoral Co A coupling | ATP [cytosol] + CoA [cytosol] + H [periplasm] + tetradecenoate n C141 [periplasm] => AMP [cytosol] + H [cytosol] + Diphosphate [cytosol] + Tetradecenoyl CoA n C141CoA [cytosol] | several | 6.2.1.3 | PP_4549 or PP_4550 or PP_2213 | -
fatty acid CoA thioesterase tetradecenoate | H2O + Tetradecenoyl CoA n C141CoA => CoA + H + tetradecenoate n C141 | cytosol | - | PP_4762 | -
fatty acid CoA ligase hexadecanoate transport via vectoral Co A coupling | ATP [cytosol] + CoA [cytosol] + H [periplasm] + Hexadecanoate n C160 [periplasm] => AMP [cytosol] + H [cytosol] + Palmitoyl CoA n C160CoA [cytosol] + Diphosphate [cytosol] | several | 6.2.1.3 | PP_4549 or PP_4550 or PP_2213 | -
fatty acid CoA thioesterase hexadecanoate | H2O + Palmitoyl CoA n C160CoA => CoA + H + Hexadecanoate n C160 | cytosol | 3.1.2.2, 3.1.2.22 | PP_0418 or PP_4762 | -
fatty acid CoA ligase hexadecenoate transport via vectoral Co A coupling | ATP [cytosol] + CoA [cytosol] + H [periplasm] + Hexadecenoate n C161 [periplasm] => AMP [cytosol] + H [cytosol] + Hexadecenoyl CoA n C161CoA [cytosol] + Diphosphate [cytosol] | several | 6.2.1.3 | PP_4549 or PP_4550 or PP_2213 | -
fatty acid CoA thioesterase hexadecenoate | H2O + Hexadecenoyl CoA n C161CoA => CoA + H + Hexadecenoate n C161 | cytosol | - | PP_4762 | -
fatty acid CoA ligase octadecanoate transport via vectoral Co A coupling | ATP [cytosol] + CoA [cytosol] + H [periplasm] + octadecanoate n C180 [periplasm] => AMP [cytosol] + H [cytosol] + Diphosphate [cytosol] + Stearoyl CoA n C180CoA [cytosol] | several | 6.2.1.3 | PP_4549 or PP_4550 or PP_2213 | -
fatty acid CoA thioesterase octadecanoate | H2O + Stearoyl CoA n C180CoA => CoA + H + octadecanoate n C180 | cytosol | 3.1.2.2 | PP_4762 | -
fatty acid CoA ligase octadecenoate transport via vectoral Co A coupling | ATP [cytosol] + CoA [cytosol] + H [periplasm] + octadecenoate n C181 [periplasm] => AMP [cytosol] + H [cytosol] + Octadecenoyl CoA n C181CoA [cytosol] + Diphosphate [cytosol] | several | 6.2.1.3 | PP_4549 or PP_4550 or PP_2213 | -
fatty acid CoA thioesterase octadecenoate | H2O + Octadecenoyl CoA n C181CoA => CoA + H + octadecenoate n C181 | cytosol | - | PP_4762 | -
fatty acid CoA ligase hexanoate transport via vectoral Co A coupling | ATP [cytosol] + CoA [cytosol] + H [periplasm] + Hexanoate n C60 [periplasm] => AMP [cytosol] + H [cytosol] + Hexanoyl CoA n C60CoA [cytosol] + Diphosphate [cytosol] | several | 6.2.1.3 | PP_4549 or PP_4550 or PP_2213 | -
fatty acid CoA thioesterase hexanoate | H2O + Hexanoyl CoA n C60CoA => CoA + H + Hexanoate n C60 | cytosol | - | PP_4762 | -
fatty acid CoA ligase octanoate transport via vectoral Co A coupling | ATP [cytosol] + CoA [cytosol] + H [periplasm] + octanoate n C80 [periplasm] => AMP [cytosol] + H [cytosol] + Octanoyl CoA n C80CoA [cytosol] + Diphosphate [cytosol] | several | 6.2.1.3 | PP_4549 or PP_4550 or PP_2213 | -
fatty acid CoA thioesterase octanoate | H2O + Octanoyl CoA n C80CoA => CoA + H + octanoate n C80 | cytosol | - | PP_4762 | -
glucosamine 1 phosphate N acetyltransferase | Acetyl CoA + D Glucosamine 1 phosphate => N Acetyl D glucosamine 1 phosphate + CoA + H | cytosol | 2.3.1.157 | PP_5411 | -
UDP N acetylglucosamine diphosphorylase | N Acetyl D glucosamine 1 phosphate + H + UTP => Diphosphate + UDP N acetyl D glucosamine | cytosol | 2.7.7.23 | PP_5411 | -
UDP N acetylglucosamineundecaprenylphosphate N acetylglucosamine 1 phosphate transferase | UDP N acetyl D glucosamine + Undecaprenyl phosphate => UMP + Undecaprenyl diphospho N acetyl glucosamine | cytosol | - | PP_1804 | -
UDP N acetylglucosamine 2 epimerase | UDP N acetyl D glucosamine <=> UDP N acetyl D mannosamine | cytosol | 5.1.3.14 | PP_1811 | -
UDP N acetylglucosamine 1 carboxyvinyltransferase | Phosphoenolpyruvate + UDP N acetyl D glucosamine => Phosphate + UDP N acetyl 3 O 1 carboxyvinyl D glucosamine | cytosol | 2.5.1.7 | PP_0964 | -
UDP N acetylenolpyruvoylglucosamine reductase | H + Nicotinamide adenine dinucleotide phosphate reduced + UDP N acetyl 3 O 1 carboxyvinyl D glucosamine => NADP+ + UDP N acetylmuramate | cytosol | 1.1.1.158 | PP_1904 | -
UDP N acetylmuramoyl L alanine synthetase | L Alanine + ATP + UDP N acetylmuramate => ADP + H + Phosphate + UDP N acetylmuramoyl L alanine | cytosol | 6.3.2.8 | PP_1338 | -
UDP N acetylmuramoyl L alanyl D glutamate synthetase | ATP + D Glutamate + UDP N acetylmuramoyl L alanine => ADP + H + Phosphate + UDP N acetylmuramoyl L alanyl D glutamate | cytosol | 6.3.2.9 | PP_1335 | -
UDP N acetylmuramoyl L alanyl D glutamyl meso 2 6 diaminopimelate synthetase | meso 2 6 Diaminoheptanedioate + ATP + UDP N acetylmuramoyl L alanyl D glutamate => ADP + H + Phosphate + UDP N acetylmuramoyl L alanyl D gamma glutamyl meso 2 6 diaminopimelate | cytosol | 6.3.2.13 | PP_1332 | -
glucose 1 phosphate thymidylyltransferase | dTTP + D Glucose 1 phosphate + H => dTDPglucose + Diphosphate | cytosol | 2.7.7.24 | PP_1783 | -
dTDPglucose 4 6 dehydratase | dTDPglucose => dTDP 4 dehydro 6 deoxy D glucose + H2O | cytosol | 4.2.1.46 | PP_1785 | -
dTDP 4 dehydrorhamnose 3 5 epimerase | dTDP 4 dehydro 6 deoxy D glucose => dTDP 4 dehydro 6 deoxy L mannose | cytosol | 5.1.3.13 | PP_0265 or PP_1782 | -
dTDP 4 dehydrorhamnose reductase | dTDP 4 dehydro 6 deoxy L mannose + H + Nicotinamide adenine dinucleotide phosphate reduced => dTDP L rhamnose + NADP+ | cytosol | 1.1.1.133 | PP_1784 or PP_0500 | -
UTP glucose 1 phosphate uridylyltransferase irreversible | D Glucose 1 phosphate + H + UTP => Diphosphate + UDPglucose | cytosol | 2.7.7.9 | PP_3821 | -
glutamine fructose 6 phosphate transaminase | D Fructose 6 phosphate + L Glutamine => D Glucosamine 6 phosphate + L Glutamate | cytosol | 2.6.1.16 | PP_5409 | -
phosphoglucosamine mutase | D Glucosamine 1 phosphate <=> D Glucosamine 6 phosphate | cytosol | 5.4.2.10 | PP_4716 | -
glutamate racemase | D Glutamate <=> L Glutamate | cytosol | 5.1.1.3 | PP_0736 | -
GDP D mannose dehydratase | GDP D mannose => GDP 4 dehydro 6 deoxy D mannose + H2O | cytosol | 4.2.1.47 | PP_1799 | -
mannose 1 phosphate guanylyltransferase GDP | GDP + H + D Mannose 1 phosphate => GDP D mannose + Phosphate | cytosol | 2.7.7.22 | PP_1277 or PP_1776 | -
myo inositol 1 phosphatase | H2O + 1D myo Inositol 1 phosphate => myo Inositol + Phosphate | cytosol | 3.1.3.25 | PP_0838 | -
undecaprenyl diphosphatase | H2O + Undecaprenyl diphosphate => H + Phosphate + Undecaprenyl phosphate | cytosol | 3.6.1.27 | PP_2862 | -
undecaprenol phosphate galactosephosphotransferase | Undecaprenyl phosphate + UDPgalactose => Undecaprenyl diphosphate galactose + UMP | cytosol | - | PP_1804 | -
undecaprenyl diphosphatase periplasm | H2O + Undecaprenyl diphosphate => H + Phosphate + Undecaprenyl phosphate | periplasm | 3.6.1.27 | PP_2862 | -

Genes: PP_1602, PP_4174, PP_1914, PP_1916, PP_4175, PP_3303, PP_1804, PP_4346, PP_1339, PP_0543, PP_0542, PP_0922, PP_4762, PP_0418, PP_4549, PP_4550, PP_2213, PP_5411, PP_1783, PP_3821, PP_5409, PP_0736, PP_1799, PP_1277, PP_1776, PP_0838, PP_1334, PP_4716, PP_0265, PP_1782, PP_1784, PP_0500, PP_1785, PP_1332, PP_1811, PP_0964, PP_1337, PP_1335, PP_1338, PP_1904, PP_2862, PP_1333

Subsystem: Cell Envelope Biosynthesis